One subsystem of SRR9274948.asm1 (Gibbons-Lab/2021_microbiome_course_data), a genome-scale metabolic model of an organism or community that the file does not name: 7 reactions and 6 genes.
The model file names no subsystems; reactions are grouped by the subsystem or pathway that their identifiers have in BiGG, VMH, KEGG or MetaCyc, so a group may be only a fragment of its pathway.

1. Fatty acid  CoA ligase  hexadecanoate, EC 6.2.1.3
   ATP + CoA + Hexadecanoate (n-C16:0) → AMP + Palmitoyl-CoA (n-C16:0CoA) + Diphosphate  (cytosol)
   Genes: k141_10_19 or k141_17_7 or k141_20_22 or k141_23_15 or k141_42_82

2. Fatty acid  CoA ligase  hexadecenoate
   ATP + CoA + Hexadecenoate (n-C16:1) → AMP + Hexadecenoyl-CoA (n-C16:1CoA) + Diphosphate  (cytosol)
   Genes: k141_10_19 or k141_17_7 or k141_20_22 or k141_23_15 or k141_42_82

3. Fatty acid  CoA ligase  octadecanoate, EC 6.2.1.3
   ATP + CoA + Octadecanoate (n-C18:0) → AMP + Diphosphate + Stearoyl-CoA (n-C18:0CoA)  (cytosol)
   Genes: k141_10_19 or k141_17_7 or k141_20_22 or k141_23_15 or k141_42_82

4. Fatty acid  CoA ligase  octadecenoate
   ATP + CoA + Octadecenoate (n-C18:1) → AMP + Octadecenoyl-CoA (n-C18:1CoA) + Diphosphate  (cytosol)
   Genes: k141_10_19 or k141_17_7 or k141_20_22 or k141_23_15 or k141_42_82 or k141_47_166

5. Fatty-acid--CoA ligase
   ATP + CoA + Vaccenic acid → AMP + Diphosphate + Vaccenyl coenzyme A  (cytosol)
   Genes: k141_20_22 or k141_23_15

6. Linoleic acid:CoA ligase (AMP-forming), EC 6.2.1.3
   ATP + CoA + Linoleic acid (all cis C18:2) n-6 → AMP + Linoleic coenzyme A + Diphosphate  (cytosol)
   Genes: k141_10_19 or k141_17_7 or k141_20_22 or k141_23_15 or k141_42_82

7. Fatty-acid--CoA ligase (octanoate), EC 6.2.1.3
   ATP + CoA + Octanoate (n-C8:0) → AMP + Octanoyl-CoA (n-C8:0CoA) + Diphosphate  (cytosol)
   Genes: k141_10_19 or k141_17_7 or k141_20_22 or k141_23_15 or k141_42_82

Subsystem: Fatty acid activation